A KEGG organism pathway
Organism: Pseudomonas putida DLL-E4 (Prokaryotes > Bacteria > other Gammaproteobacteria > Pseudomonas)
Genes are placed on KEGG's reference pathway by orthology. The organism may not use every step.

[Reaction sequence 1]
Step 1: Sulfate => Adenylyl sulfate. ATP + Sulfate <=> Diphosphate + Adenylyl sulfate (R00529, EC 2.7.7.4). Catalysed by bifunctional enzyme CysN/CysC: DW66_4777; sulfate adenylyltransferase subunit 2: DW66_4778.
Step 2: Adenylyl sulfate => 3'-Phosphoadenylyl sulfate. ATP + Adenylyl sulfate <=> ADP + 3'-Phosphoadenylyl sulfate (R00509, EC 2.7.1.25). Catalysed by bifunctional enzyme CysN/CysC: DW66_4777.
Step 3: 3'-Phosphoadenylyl sulfate => Sulfite. Thioredoxin + 3'-Phosphoadenylyl sulfate <=> Thioredoxin disulfide + Sulfite + Adenosine 3',5'-bisphosphate (R02021, EC 1.8.4.8). Catalysed by phosphoadenosine phosphosulfate reductase: DW66_2160.
Step 4: Sulfite => Hydrogen sulfide. Hydrogen sulfide + 3 NADP+ + 3 H2O <=> Sulfite + 3 NADPH + 3 H+ (R00858, EC 1.8.1.2). Catalysed by sulfite reductase (NADPH) flavoprotein alpha-component: DW66_0889, DW66_1279, DW66_1639; sulfite reductase (NADPH) hemoprotein beta-component: DW66_2212.

[Further reactions]
* Thiosulfate => Tetrathionate. 2 Thiosulfate + 2 Ferricytochrome c <=> Tetrathionate + 2 Ferrocytochrome c (R00029, EC 1.8.2.2). Catalysed by thiosulfate dehydrogenase: DW66_3733.
* Thiosulfate => Sulfate. Thiosulfate + 5 H2O + 8 Ferricytochrome c <=> 2 Sulfate + 8 Ferrocytochrome c + 10 H+ (R10151). Catalysed by sulfur-oxidizing protein SoxY: DW66_2481.
* Hydrogen sulfide => L-Cysteine. O-Acetyl-L-serine + Hydrogen sulfide <=> L-Cysteine + Acetate (R00897, EC 2.5.1.47). Catalysed by cysteine synthase: DW66_4365.

Name of this pathway: Sulfur cycle - Pseudomonas putida DLL-E4
KEGG pathway ppud01320
Class: Pathway map

[Modules complete in this genome]
* Cysteine biosynthesis, serine => cysteine (M00021)
* Assimilatory sulfate reduction, sulfate => H2S (M00176)
